# Cobalamin transport and metabolism - Variovorax sp. PAMC26660
KEGG pathway vaz04980
Organism: Variovorax sp. PAMC26660 (Prokaryotes > Bacteria > Betaproteobacteria > Variovorax)
The steps and any description are KEGG's general ones. This genome's genes are matched to them by orthology.
Only part of this genome's gene assignments is listed here.
Class: Organismal Systems > Digestive system

Interactions and regulation (reference wiring, genes placed by orthology)
* Key: -> activation, -| inhibition, => induced expression, =| repressed expression, --- binding, -+- dissociation, ..> indirect effect, -/- lost interaction, ... state change.
* Cobamide coenzyme -> scpA
* Cobamide coenzyme --- meaB
* meaB --- scpA

Genes
* H7F35_12990: 5-methyltetrahydrofolate--homocysteine methyltransferase [K00548; EC 2.1.1.13]
* metH (H7F35_13020): methionine synthase [K00548; EC 2.1.1.13]
* scpA (H7F35_26485): methylmalonyl-CoA mutase [K01847; EC 5.4.99.2]
* meaB (H7F35_26495): GTPase [K07588; EC 3.6.5.-]
